Teichoic acid biosynthesis - Prochlorococcus marinus MIT 9515
KEGG pathway pmc00552
Organism: Prochlorococcus marinus MIT 9515 (Prokaryotes > Bacteria > Cyanobacteriota > Prochlorococcus)
Genes are placed on KEGG's reference pathway by orthology. The organism may not use every step.
Class: Metabolism > Glycan biosynthesis and metabolism

Teichoic acids (TAs) are a class of cell surface glycopolymers found in the cell wall of Gram-positive bacteria. They are anionic polymers consisting of glycerol phosphate (GroP) or ribitol phosphate (RboP) repeat units linked by phosphodiester bonds. There are two types of teichoic acids: wall teichoic acid (WTA), which is attached to peptidoglycan by a disaccharide linkage unit, and lipoteichoic acid (LTA), which is attached to the plasma membrane by the Glc-DAG anchor. The repat units of both WTA and LTA may further be modified by glycosyl residues and/or D-alanine esters, generating structural variations.

Reactions:
- di-trans,poly-cis-Undecaprenyl diphosphate => di-trans,poly-cis-Undecaprenyl phosphate. di-trans,poly-cis-Undecaprenyl diphosphate + H2O <=> di-trans,poly-cis-Undecaprenyl phosphate + Orthophosphate (R05627, EC 3.6.1.27). Catalysed by undecaprenyl-diphosphatase: bacA (P9515_10391).
